One subsystem of bin35.fa_assembly.RAST.mdl (vicru93/Community-scale-metabolic-modelling-in-AD), a genome-scale metabolic model of an organism or community that the file does not name: 5 reactions and 6 genes.
The model file names no subsystems; reactions are grouped by the subsystem or pathway that their identifiers have in BiGG, VMH, KEGG or MetaCyc, so a group may be only a fragment of its pathway.

1. nitrous-oxide:NAD+ oxidoreductase, EC 1.7.1.14
   NADH [cytosol] + H+ [cytosol] + 2 NO [extracellular space] => H2O [cytosol] + NAD [cytosol] + Nitrous oxide [extracellular space]
   Genes: bin35.fa_assembly.RAST.CDS.973_mRNA and bin35.fa_assembly.RAST.CDS.973

2. carbonate hydro-lyase (carbon-dioxide-forming), EC 4.2.1.1
   H+ + H2CO3 <=> H2O + CO2  (cytosol)
   Genes: bin35.fa_assembly.RAST.CDS.324 and bin35.fa_assembly.RAST.CDS.324_mRNA

3. ammonia:NAD+ oxidoreductase, EC 1.7.99.1, 1.7.1.10
   H2O + NAD + NH3 <=> NADH + 2 H+ + Hydroxylamine  (cytosol)
   Genes: bin35.fa_assembly.RAST.CDS.2165 and bin35.fa_assembly.RAST.CDS.2165_mRNA

4. carbamate hydro-lyase, EC 3.5.1.110, 4.2.1.104
   2 H+ + Carbamate => CO2 + NH3  (cytosol)

5. nitrite Reductase (Ubiquinole-8, periplasm)
   2 H+ + Nitrite + 3 Ubiquinol-8 => 2 H2O + NH3 + 3 Ubiquinone-8  (cytosol)

Subsystem: Nitrogen metabolism